Propanoate metabolism in Planomonospora sphaerica JCM 9374
Subsystem of EMBL GEMs Planomonospora sphaerica JCM 9374, a genome-scale metabolic model of Planomonospora sphaerica JCM 9374. It holds 3 reactions and 11 genes.
The model file names no subsystems; reactions are grouped by the subsystem or pathway that their identifiers have in BiGG, VMH, KEGG or MetaCyc, so a group may be only a fragment of its pathway.

reaction | equation | compartment | EC | gene rule | PMID
ACS2: Acetyl-CoA synthase (propionate) | ATP + CoA + Propionate (n-C3:0) -> AMP + Propanoyl-CoA + Diphosphate | cytosol | 6.2.1.17 | WP_068894597.1 or WP_068898074.1 or WP_084008067.1 | -
PPCOAC: Propionyl-CoA carboxylase | ATP + Bicarbonate + Propanoyl-CoA -> ADP + H+ + (S)-Methylmalonyl-CoA + Phosphate | cytosol | 6.4.1.3 | WP_068904259.1 or (WP_068895629.1 and WP_084008110.1) or (WP_068895629.1 and WP_084009144.1) or (WP_068895657.1 and WP_068898938.1) or (WP_068895659.1 and WP_084008110.1) | -
MMTSAO: (S)-Methylmalonate semialdehyde:NAD+ oxidoreductase (CoA-propanoylating) | CoA + NAD+ + (S)-Methylmalonate semialdehyde -> CO2 + NADH + Propanoyl-CoA | cytosol | 1.2.1.27 | WP_068897131.1 | -